A KEGG organism pathway
Organism: Candidatus Methanoplasma termitum (Prokaryotes > Archaea > Thermoplasmatota > Methanoplasma) (part 1 of 3)
Derived from the reference map by orthology, which does not show that the pathway is active here.

[Reaction sequence 1]
(1) Pyruvate <=> (S)-2-Acetolactate. (S)-2-Acetolactate + CO2 <=> 2 Pyruvate (R00226, EC 2.2.1.6). Catalysed by acetolactate synthase I/II/III large subunit: iolD (Mpt1_c00920); acetolactate synthase I/III small subunit: Mpt1_c11510.
(2) (S)-2-Acetolactate <=> 3-Hydroxy-3-methyl-2-oxobutanoic acid (R05071, EC 1.1.1.86). Catalysed by ketol-acid reductoisomerase: ilvC (Mpt1_c00940).
(3) 3-Hydroxy-3-methyl-2-oxobutanoic acid => (R)-2,3-Dihydroxy-3-methylbutanoate. (R)-2,3-Dihydroxy-3-methylbutanoate + NADP+ <=> 3-Hydroxy-3-methyl-2-oxobutanoic acid + NADPH + H+ (R04440, EC 1.1.1.86). Catalysed by ketol-acid reductoisomerase: ilvC.
  Alternative to steps 2-3: (S)-2-Acetolactate => (R)-2,3-Dihydroxy-3-methylbutanoate. (R)-2,3-Dihydroxy-3-methylbutanoate + NADP+ <=> (S)-2-Acetolactate + NADPH + H+ (R04439, EC 1.1.1.86). Catalysed by ketol-acid reductoisomerase: ilvC.
(4) (R)-2,3-Dihydroxy-3-methylbutanoate <=> 3-Methyl-2-oxobutanoic acid. (R)-2,3-Dihydroxy-3-methylbutanoate <=> 3-Methyl-2-oxobutanoic acid + H2O (R04441, EC 4.2.1.9). Catalysed by dihydroxy-acid dehydratase: ilvD (Mpt1_c00760).
(5) 3-Methyl-2-oxobutanoic acid <=> L-Valine. L-Valine + 2-Oxoglutarate <=> 3-Methyl-2-oxobutanoic acid + L-Glutamate (R01214, EC 2.6.1.42). Catalysed by branched-chain amino acid aminotransferase: Mpt1_c11520.
(6) New starting compound: 2-Oxobutanoate <=> (S)-2-Aceto-2-hydroxybutanoate. Pyruvate + 2-Oxobutanoate <=> (S)-2-Aceto-2-hydroxybutanoate + CO2 (R08648, EC 2.2.1.6). Catalysed by acetolactate synthase I/II/III large subunit: iolD; acetolactate synthase I/III small subunit: Mpt1_c11510.
(7) (S)-2-Aceto-2-hydroxybutanoate <=> (R)-3-Hydroxy-3-methyl-2-oxopentanoate (R05069, EC 1.1.1.86). Catalysed by ketol-acid reductoisomerase: ilvC.
(8) (R)-3-Hydroxy-3-methyl-2-oxopentanoate => (R)-2,3-Dihydroxy-3-methylpentanoate. (R)-2,3-Dihydroxy-3-methylpentanoate + NADP+ <=> (R)-3-Hydroxy-3-methyl-2-oxopentanoate + NADPH + H+ (R05068, EC 1.1.1.86). Catalysed by ketol-acid reductoisomerase: ilvC.
(9) (R)-2,3-Dihydroxy-3-methylpentanoate <=> (S)-3-Methyl-2-oxopentanoic acid. (R)-2,3-Dihydroxy-3-methylpentanoate <=> (S)-3-Methyl-2-oxopentanoic acid + H2O (R05070, EC 4.2.1.9). Catalysed by dihydroxy-acid dehydratase: ilvD.
(10) (S)-3-Methyl-2-oxopentanoic acid <=> L-Isoleucine. L-Isoleucine + 2-Oxoglutarate <=> (S)-3-Methyl-2-oxopentanoic acid + L-Glutamate (R02199, EC 2.6.1.42). Catalysed by branched-chain amino acid aminotransferase: Mpt1_c11520.

[Reaction sequence 2]
(1) Sulfur-carrier protein <=> Adenylyl-[sulfur-carrier protein]. Sulfur-carrier protein + ATP <=> Adenylyl-[sulfur-carrier protein] + Diphosphate (R07459, EC 2.7.7.73). Catalysed by sulfur carrier protein ThiS adenylyltransferase: Mpt1_c03090.
(2) Adenylyl-[sulfur-carrier protein] <=> Thiocarboxy-[sulfur-carrier protein]. [Enzyme]-S-sulfanylcysteine + Adenylyl-[sulfur-carrier protein] + Reduced acceptor <=> AMP + Thiocarboxy-[sulfur-carrier protein] + [Enzyme]-cysteine + Acceptor (R07461, EC 2.8.1.4). Catalysed by tRNA uracil 4-sulfurtransferase: Mpt1_c01180, thiI (Mpt1_c13040).
(3) New starting compound: L-Tyrosine <=> Iminoglycine. L-Tyrosine + S-Adenosyl-L-methionine + Reduced acceptor <=> Iminoglycine + 4-Cresol + 5'-Deoxyadenosine + L-Methionine + Acceptor (R10246, EC 4.1.99.19). Catalysed by 2-iminoacetate synthase: pylB1 (Mpt1_c03070).
(4) 1-Deoxy-D-xylulose 5-phosphate + Iminoglycine + Thiocarboxy-[sulfur-carrier protein] <=> 2-[(2R,5Z)-2-Carboxy-4-methylthiazol-5(2H)-ylidene]ethyl phosphate. 1-Deoxy-D-xylulose 5-phosphate + Iminoglycine + Thiocarboxy-[sulfur-carrier protein] <=> 2-[(2R,5Z)-2-Carboxy-4-methylthiazol-5(2H)-ylidene]ethyl phosphate + Sulfur-carrier protein + 2 H2O (R10247, EC 2.8.1.10). Catalysed by thiazole synthase: thiG (Mpt1_c03080).
(5) 2-[(2R,5Z)-2-Carboxy-4-methylthiazol-5(2H)-ylidene]ethyl phosphate <=> 2-(2-Carboxy-4-methylthiazol-5-yl)ethyl phosphate (R09977, EC 5.3.99.10). Catalysed by thiazole tautomerase (transcriptional regulator TenI): thiE1 (Mpt1_c00770), thiE2 (Mpt1_c03060).
(6) New starting compound: Aminoimidazole ribotide <=> 4-Amino-2-methyl-5-(phosphooxymethyl)pyrimidine. Aminoimidazole ribotide + S-Adenosyl-L-methionine <=> 4-Amino-2-methyl-5-(phosphooxymethyl)pyrimidine + 5'-Deoxyadenosine + L-Methionine + Formate + CO (R03472, EC 4.1.99.17). Catalysed by phosphomethylpyrimidine synthase: thiC (Mpt1_c14210).
(7) 4-Amino-2-methyl-5-(phosphooxymethyl)pyrimidine <=> 4-Amino-5-hydroxymethyl-2-methylpyrimidine diphosphate. ATP + 4-Amino-2-methyl-5-(phosphooxymethyl)pyrimidine <=> ADP + 4-Amino-5-hydroxymethyl-2-methylpyrimidine diphosphate (R04509, EC 2.7.4.7). Catalysed by hydroxymethylpyrimidine kinase / phosphomethylpyrimidine kinase / thiamine-phosphate diphosphorylase: thiDN (Mpt1_c03150).
(8) 4-Amino-5-hydroxymethyl-2-methylpyrimidine diphosphate + 2-(2-Carboxy-4-methylthiazol-5-yl)ethyl phosphate <=> Thiamin monophosphate. 4-Amino-5-hydroxymethyl-2-methylpyrimidine diphosphate + 2-(2-Carboxy-4-methylthiazol-5-yl)ethyl phosphate <=> Thiamin monophosphate + Diphosphate + CO2 (R10712, EC 2.5.1.3). Catalysed by thiamine-phosphate pyrophosphorylase: thiE3 (Mpt1_c03110); hydroxymethylpyrimidine kinase / phosphomethylpyrimidine kinase / thiamine-phosphate diphosphorylase: thiDN.
(9) Thiamin monophosphate <=> Thiamin diphosphate. ATP + Thiamin monophosphate <=> ADP + Thiamin diphosphate (R00617, EC 2.7.4.16). Catalysed by thiamine-monophosphate kinase: thiL2 (Mpt1_c00780).

[Reaction sequence 3]
(1) L-Aspartate <=> 4-Phospho-L-aspartate. ATP + L-Aspartate <=> ADP + 4-Phospho-L-aspartate (R00480, EC 2.7.2.4). Catalysed by aspartate kinase: Mpt1_c00850.
(2) 4-Phospho-L-aspartate <=> L-Aspartate 4-semialdehyde. L-Aspartate 4-semialdehyde + Orthophosphate + NADP+ <=> 4-Phospho-L-aspartate + NADPH + H+ (R02291, EC 1.2.1.11). Catalysed by aspartate-semialdehyde dehydrogenase: asd1 (Mpt1_c02440).
(3) L-Aspartate 4-semialdehyde <=> (2S,4S)-4-Hydroxy-2,3,4,5-tetrahydrodipicolinate. L-Aspartate 4-semialdehyde + Pyruvate <=> (2S,4S)-4-Hydroxy-2,3,4,5-tetrahydrodipicolinate + H2O (R10147, EC 4.3.3.7). Catalysed by 4-hydroxy-tetrahydrodipicolinate synthase: dapA (Mpt1_c00830).
(4) (2S,4S)-4-Hydroxy-2,3,4,5-tetrahydrodipicolinate <=> 2,3,4,5-Tetrahydrodipicolinate. 2,3,4,5-Tetrahydrodipicolinate + NAD+ + H2O <=> (2S,4S)-4-Hydroxy-2,3,4,5-tetrahydrodipicolinate + NADH + H+ (R04198, EC 1.17.1.8). Catalysed by 4-hydroxy-tetrahydrodipicolinate reductase: dapB (Mpt1_c00840). Alternatively: 2,3,4,5-Tetrahydrodipicolinate + NADP+ + H2O <=> (2S,4S)-4-Hydroxy-2,3,4,5-tetrahydrodipicolinate + NADPH + H+ (R04199, EC 1.17.1.8). Catalysed by 4-hydroxy-tetrahydrodipicolinate reductase: dapB.
(5) 2,3,4,5-Tetrahydrodipicolinate <=> LL-2,6-Diaminoheptanedioate. LL-2,6-Diaminoheptanedioate + 2-Oxoglutarate <=> 2,3,4,5-Tetrahydrodipicolinate + L-Glutamate + H2O (R07613, EC 2.6.1.83). Catalysed by LL-diaminopimelate aminotransferase: dapL (Mpt1_c00880).
(6) LL-2,6-Diaminoheptanedioate <=> meso-2,6-Diaminoheptanedioate (R02735, EC 5.1.1.7). Catalysed by diaminopimelate epimerase: dapF (Mpt1_c00870).
(7) meso-2,6-Diaminoheptanedioate <=> L-Lysine. meso-2,6-Diaminoheptanedioate <=> L-Lysine + CO2 (R00451, EC 4.1.1.20). Catalysed by diaminopimelate decarboxylase: lysA (Mpt1_c00860).

[Reaction sequence 4 (genes listed for only part of it)]
(1) Acetyl-CoA <=> Acetoacetyl-CoA. 2 Acetyl-CoA <=> CoA + Acetoacetyl-CoA (R00238, EC 2.3.1.9). Catalysed by acetyl-CoA C-acetyltransferase: fadA1 (Mpt1_c02860), fadA2 (Mpt1_c14570).
(2) Acetoacetyl-CoA + Acetyl-CoA <=> (S)-3-Hydroxy-3-methylglutaryl-CoA. (S)-3-Hydroxy-3-methylglutaryl-CoA + CoA <=> Acetyl-CoA + H2O + Acetoacetyl-CoA (R01978, EC 2.3.3.10). Catalysed by hydroxymethylglutaryl-CoA synthase: hmgB (Mpt1_c02870).
(3) (S)-3-Hydroxy-3-methylglutaryl-CoA <=> (R)-Mevalonate. (R)-Mevalonate + CoA + 2 NADP+ <=> (S)-3-Hydroxy-3-methylglutaryl-CoA + 2 NADPH + 2 H+ (R02082, EC 1.1.1.34). Catalysed by hydroxymethylglutaryl-CoA reductase (NADPH): hmgA (Mpt1_c04890).
(4) (R)-Mevalonate <=> (R)-5-Phosphomevalonate. ATP + (R)-Mevalonate <=> ADP + (R)-5-Phosphomevalonate (R02245, EC 2.7.1.36). Catalysed by mevalonate kinase: mvk1 (Mpt1_c01660).
(5) (R)-5-Phosphomevalonate <=> trans-Anhydromevalonate 5-phosphate. (R)-5-Phosphomevalonate <=> trans-Anhydromevalonate 5-phosphate + H2O (R12894, EC 4.2.1.182). Catalysed by phosphomecalonate degydratase small subunit: nudI (Mpt1_c03830); phosphomecalonate degydratase large subunit: Mpt1_c03820.
(6) trans-Anhydromevalonate 5-phosphate <=> Isopentenyl phosphate. trans-Anhydromevalonate 5-phosphate <=> Isopentenyl phosphate + CO2 (R12895, EC 4.1.1.126). Catalysed by flavin prenyltransferase: Mpt1_c05290; anhydromevalonate phosphate decarboxylase: ubiD (Mpt1_c06960).
(7) From the product of step 3: (R)-Mevalonate <=> (R)-Mevalonate 3-phosphate. Reaction R10779. No gene is listed for this step.
(8) (R)-Mevalonate 3-phosphate <=> (R)-Mevalonate 3,5-bisphosphate. Reaction R10780. No gene is listed for this step.
(9) (R)-Mevalonate 3,5-bisphosphate <=> Isopentenyl phosphate. Reaction R10781. No gene is listed for this step.
(10) Isopentenyl phosphate <=> Isopentenyl diphosphate. ATP + Isopentenyl phosphate <=> ADP + Isopentenyl diphosphate (R10093, EC 2.7.4.26). Catalysed by isopentenyl phosphate kinase: Mpt1_c00630.
(11) Isopentenyl diphosphate <=> Dimethylallyl diphosphate (R01123, EC 5.3.3.2). Catalysed by isopentenyl-diphosphate Delta-isomerase: fni (Mpt1_c00620).

[Reaction sequence 5]
(1) Methanol <=> 2-(Methylthio)ethanesulfonate. Methanol + Coenzyme M <=> 2-(Methylthio)ethanesulfonate + H2O (R09098, EC 2.1.1.246, 2.1.1.90). Catalysed by methanol---5-hydroxybenzimidazolylcobamide Co-methyltransferase: mtaB (Mpt1_c05090); [methyl-Co(III) methanol/glycine betaine-specific corrinoid protein]:coenzyme M methyltransferase: mtAA1 (Mpt1_c01960); methanol corrinoid protein: mtaC (Mpt1_c05100).
(2) 2-(Methylthio)ethanesulfonate + Coenzyme B <=> Methane + Coenzyme M 7-mercaptoheptanoylthreonine-phosphate heterodisulfide. Coenzyme B + 2-(Methylthio)ethanesulfonate <=> Coenzyme M 7-mercaptoheptanoylthreonine-phosphate heterodisulfide + Methane (R04541, EC 2.8.4.1). Catalysed by methyl-coenzyme M reductase alpha subunit: mcrA (Mpt1_c02010); methyl-coenzyme M reductase beta subunit: mcrB (Mpt1_c01980); methyl-coenzyme M reductase gamma subunit: mrtG (Mpt1_c02000).
(3) Coenzyme M 7-mercaptoheptanoylthreonine-phosphate heterodisulfide <=> Coenzyme B. Coenzyme B + Coenzyme M + 2 Oxidized ferredoxin <=> Coenzyme M 7-mercaptoheptanoylthreonine-phosphate heterodisulfide + 2 Reduced ferredoxin + 2 H+ (R11931, EC 1.8.7.3). Catalysed by heterodisulfide reductase subunit A2: hdrA (Mpt1_c10580); heterodisulfide reductase subunit B2: hdrB1 (Mpt1_c02970), hdrB2 (Mpt1_c08830); heterodisulfide reductase subunit C2: hdrC1 (Mpt1_c02960), hdrC2 (Mpt1_c08840). Alternatively: Coenzyme M 7-mercaptoheptanoylthreonine-phosphate heterodisulfide + Dihydromethanophenazine <=> Coenzyme B + Coenzyme M + Methanophenazine (R04540, EC 1.8.98.1). Catalysed by heterodisulfide reductase subunit D: hdrD2 (Mpt1_c14100). Alternatively: Coenzyme B + Coenzyme M + 2 Coenzyme F420 + 2 Reduced ferredoxin + 2 H+ <=> Coenzyme M 7-mercaptoheptanoylthreonine-phosphate heterodisulfide + 2 Reduced coenzyme F420 + 2 Oxidized ferredoxin (R11928, EC 1.8.98.4). Catalysed by heterodisulfide reductase subunit A2: hdrA; heterodisulfide reductase subunit B2: hdrB1, hdrB2; heterodisulfide reductase subunit C2: hdrC1, hdrC2. Alternatively: Coenzyme B + Coenzyme M + 2 Reduced ferredoxin + 2 H+ <=> Coenzyme M 7-mercaptoheptanoylthreonine-phosphate heterodisulfide + 2 Oxidized ferredoxin + 2 Hydrogen (R11943, EC 1.8.98.5). Catalysed by heterodisulfide reductase subunit A2: hdrA; heterodisulfide reductase subunit B2: hdrB1, hdrB2; heterodisulfide reductase subunit C2: hdrC1, hdrC2; F420-non-reducing hydrogenase large subunit: mvhA (Mpt1_c10550); F420-non-reducing hydrogenase iron-sulfur subunit: vhcD (Mpt1_c10570); F420-non-reducing hydrogenase small subunit: mvhG (Mpt1_c10560). Alternatively: Coenzyme B + Coenzyme M + 2 Reduced ferredoxin + 2 CO2 + 2 H+ <=> Coenzyme M 7-mercaptoheptanoylthreonine-phosphate heterodisulfide + 2 Oxidized ferredoxin + 2 Formate (R11944, EC 1.8.98.6). Catalysed by heterodisulfide reductase subunit A2: hdrA; heterodisulfide reductase subunit B2: hdrB1, hdrB2; heterodisulfide reductase subunit C2: hdrC1, hdrC2; F420-non-reducing hydrogenase iron-sulfur subunit: vhcD.

[Reaction sequence 6]
(1) Chorismate <=> Anthranilate. Chorismate + Ammonia <=> Anthranilate + Pyruvate + H2O (R00985, EC 4.1.3.27). Catalysed by anthranilate synthase component I: trpE (Mpt1_c00470); anthranilate synthase component II: trpG1 (Mpt1_c00480). Alternatively: Chorismate + L-Glutamine <=> Anthranilate + Pyruvate + L-Glutamate (R00986, EC 4.1.3.27). Catalysed by anthranilate synthase component I: trpE; anthranilate synthase component II: trpG1.
(2) Anthranilate <=> N-(5-Phospho-D-ribosyl)anthranilate. N-(5-Phospho-D-ribosyl)anthranilate + Diphosphate <=> Anthranilate + 5-Phospho-alpha-D-ribose 1-diphosphate (R01073, EC 2.4.2.18). Catalysed by anthranilate phosphoribosyltransferase: trpD (Mpt1_c00490).
(3) N-(5-Phospho-D-ribosyl)anthranilate <=> 1-(2-Carboxyphenylamino)-1-deoxy-D-ribulose 5-phosphate (R03509, EC 5.3.1.24). Catalysed by phosphoribosylanthranilate isomerase: trpF (Mpt1_c00510).
(4) 1-(2-Carboxyphenylamino)-1-deoxy-D-ribulose 5-phosphate <=> Indoleglycerol phosphate. 1-(2-Carboxyphenylamino)-1-deoxy-D-ribulose 5-phosphate <=> Indoleglycerol phosphate + CO2 + H2O (R03508, EC 4.1.1.48). Catalysed by indole-3-glycerol phosphate synthase: trpC (Mpt1_c00500).
(5) Indoleglycerol phosphate <=> L-Tryptophan. L-Serine + Indoleglycerol phosphate <=> L-Tryptophan + D-Glyceraldehyde 3-phosphate + H2O (R02722, EC 4.2.1.20). Catalysed by tryptophan synthase alpha chain: trpA (Mpt1_c00530); tryptophan synthase beta chain: trpB11 (Mpt1_c00520); tryptophan synthase beta chain: trpB12 (Mpt1_c12140).

[Reaction sequence 7]
(1) L-Glutamine <=> Carbamoyl phosphate. 2 ATP + L-Glutamine + HCO3- + H2O <=> 2 ADP + Orthophosphate + L-Glutamate + Carbamoyl phosphate (R00575, EC 6.3.5.5). Catalysed by carbamoyl-phosphate synthase large subunit: pycA (Mpt1_c02580); carbamoyl-phosphate synthase small subunit: trpG2 (Mpt1_c02570).
(2) Carbamoyl phosphate <=> N-Carbamoyl-L-aspartate. Carbamoyl phosphate + L-Aspartate <=> Orthophosphate + N-Carbamoyl-L-aspartate (R01397, EC 2.1.3.2). Catalysed by aspartate carbamoyltransferase catalytic subunit: pyrB (Mpt1_c07580); aspartate carbamoyltransferase regulatory subunit: pyrI (Mpt1_c07590).
(3) N-Carbamoyl-L-aspartate <=> (S)-Dihydroorotate. (S)-Dihydroorotate + H2O <=> N-Carbamoyl-L-aspartate (R01993, EC 3.5.2.3). Catalysed by dihydroorotase: pyrC (Mpt1_c08340).
(4) (S)-Dihydroorotate <=> Orotate. (S)-Dihydroorotate + NAD+ <=> Orotate + H+ + NADH (R01869, EC 1.3.1.14). Catalysed by dihydroorotate dehydrogenase electron transfer subunit: hydG (Mpt1_c05900); dihydroorotate dehydrogenase (NAD+) catalytic subunit: pyrD (Mpt1_c05890).
(5) Orotate + 5-Phospho-alpha-D-ribose 1-diphosphate <=> Orotidine 5'-phosphate. Orotidine 5'-phosphate + Diphosphate <=> Orotate + 5-Phospho-alpha-D-ribose 1-diphosphate (R01870, EC 2.4.2.10). Catalysed by orotate phosphoribosyltransferase: pyrE (Mpt1_c12480).
(6) Orotidine 5'-phosphate <=> UMP. Orotidine 5'-phosphate <=> UMP + CO2 (R00965, EC 4.1.1.23). Catalysed by orotidine-5'-phosphate decarboxylase: pyrF (Mpt1_c13790).

[Reaction sequence 8]
(1) L-Aspartate <=> 4-Phospho-L-aspartate. Reaction R00480 (Mpt1_c00850), as in step 1 of reaction sequence 3.
(2) 4-Phospho-L-aspartate <=> L-Aspartate 4-semialdehyde. Reaction R02291 (asd1), as in step 2 of reaction sequence 3.
(3) L-Aspartate 4-semialdehyde <=> L-Homoserine. L-Homoserine + NAD+ <=> L-Aspartate 4-semialdehyde + NADH + H+ (R01773, EC 1.1.1.3). Catalysed by homoserine dehydrogenase: Mpt1_c08140, Mpt1_c13500. Alternatively: L-Homoserine + NADP+ <=> L-Aspartate 4-semialdehyde + NADPH + H+ (R01775, EC 1.1.1.3). Catalysed by homoserine dehydrogenase: Mpt1_c08140, Mpt1_c13500.
(4) L-Homoserine <=> O-Phospho-L-homoserine. ATP + L-Homoserine <=> ADP + O-Phospho-L-homoserine (R01771, EC 2.7.1.39). Catalysed by homoserine kinase: thrB (Mpt1_c02830).
(5) O-Phospho-L-homoserine <=> L-Threonine. O-Phospho-L-homoserine + H2O <=> L-Threonine + Orthophosphate (R01466, EC 4.2.3.1). Catalysed by threonine synthase: thrC1 (Mpt1_c02820).

[Reaction sequence 9 (genes listed for only part of it)]
(1) Uridine <=> alpha-D-Ribose 1-phosphate. Reaction R01876. No gene is listed for this step.
(2) New starting compound: Guanosine <=> alpha-D-Ribose 1-phosphate. Reaction R02147. No gene is listed for this step.
(3) alpha-D-Ribose 1-phosphate <=> D-Ribose 1,5-bisphosphate. Reaction R11535 or R13089. No gene is listed for this step.
(4) New starting compound: AMP <=> D-Ribose 1,5-bisphosphate. AMP + Orthophosphate <=> Adenine + D-Ribose 1,5-bisphosphate (R10836, EC 2.4.2.57). Catalysed by AMP phosphorylase: Mpt1_c12740.
(5) New starting compound: CMP <=> D-Ribose 1,5-bisphosphate. CMP + Orthophosphate <=> Cytosine + D-Ribose 1,5-bisphosphate (R10837, EC 2.4.2.57). Catalysed by AMP phosphorylase: Mpt1_c12740.
(6) New starting compound: UMP <=> D-Ribose 1,5-bisphosphate. UMP + Orthophosphate <=> Uracil + D-Ribose 1,5-bisphosphate (R10838, EC 2.4.2.57). Catalysed by AMP phosphorylase: Mpt1_c12740.
(7) D-Ribose 1,5-bisphosphate <=> D-Ribulose 1,5-bisphosphate (R10555, EC 5.3.1.29). Catalysed by ribose 1,5-bisphosphate isomerase: Mpt1_c12760.
(8) D-Ribulose 1,5-bisphosphate <=> 3-Phospho-D-glycerate. D-Ribulose 1,5-bisphosphate + Oxygen <=> 3-Phospho-D-glycerate + 2-Phosphoglycolate (R03140, EC 4.1.1.39). Catalysed by ribulose-bisphosphate carboxylase large chain: rbcL (Mpt1_c12750).
(9) From the product of step 7: D-Ribulose 1,5-bisphosphate <=> D-Ribulose 1-phosphate. Reaction R13090. No gene is listed for this step.
(10) D-Ribulose 1-phosphate <=> Glycerone phosphate. D-Ribulose 1-phosphate <=> Glycerone phosphate + Glycolaldehyde (R12696, EC 4.1.2.17). Catalysed by L-fuculose-phosphate aldolase: fucA (Mpt1_c11240).

[Reaction sequence 10]
(1) L-Glutamate <=> N-Acetyl-L-glutamate. Acetyl-CoA + L-Glutamate <=> CoA + N-Acetyl-L-glutamate (R00259, EC 2.3.1.1). Catalysed by glutamate N-acetyltransferase / amino-acid N-acetyltransferase: argJ (Mpt1_c03210).
(2) N-Acetyl-L-glutamate <=> N-Acetyl-L-glutamate 5-phosphate. ATP + N-Acetyl-L-glutamate <=> ADP + N-Acetyl-L-glutamate 5-phosphate (R02649, EC 2.7.2.8). Catalysed by acetylglutamate kinase: argB (Mpt1_c03220).
(3) N-Acetyl-L-glutamate 5-phosphate <=> N-Acetyl-L-glutamate 5-semialdehyde. N-Acetyl-L-glutamate 5-semialdehyde + Orthophosphate + NADP+ <=> N-Acetyl-L-glutamate 5-phosphate + NADPH + H+ (R03443, EC 1.2.1.38). Catalysed by N-acetyl-gamma-glutamyl-phosphate reductase: Mpt1_c03200.
(4) N-Acetyl-L-glutamate 5-semialdehyde <=> N-Acetylornithine. N-Acetylornithine + 2-Oxoglutarate <=> N-Acetyl-L-glutamate 5-semialdehyde + L-Glutamate (R02283, EC 2.6.1.11). Catalysed by acetylornithine/N-succinyldiaminopimelate aminotransferase: hemL1 (Mpt1_c03230).
(5) N-Acetylornithine <=> L-Ornithine. N-Acetylornithine + L-Glutamate <=> L-Ornithine + N-Acetyl-L-glutamate (R02282, EC 2.3.1.35). Catalysed by glutamate N-acetyltransferase / amino-acid N-acetyltransferase: argJ.

[Reaction sequence 11]
(1) D-Fructose 6-phosphate + D-Glyceraldehyde 3-phosphate <=> D-Erythrose 4-phosphate + D-Xylulose 5-phosphate (R01067, EC 2.2.1.1). Catalysed by transketolase: Mpt1_c12810, Mpt1_c12820.
(2) D-Erythrose 4-phosphate + D-Fructose 6-phosphate <=> Sedoheptulose 7-phosphate + D-Glyceraldehyde 3-phosphate. Sedoheptulose 7-phosphate + D-Glyceraldehyde 3-phosphate <=> D-Erythrose 4-phosphate + D-Fructose 6-phosphate (R08575, EC 2.2.1.2). Catalysed by transaldolase: tal (Mpt1_c12800).
(3) Sedoheptulose 7-phosphate + D-Glyceraldehyde 3-phosphate <=> D-Ribose 5-phosphate + D-Xylulose 5-phosphate (R01641, EC 2.2.1.1). Catalysed by transketolase: Mpt1_c12810, Mpt1_c12820.
(4) D-Xylulose 5-phosphate <=> D-Ribulose 5-phosphate. D-Ribulose 5-phosphate <=> D-Xylulose 5-phosphate (R01529, EC 5.1.3.1). Catalysed by ribulose-phosphate 3-epimerase: Mpt1_c03860.
(5) D-Ribulose 5-phosphate <=> D-Ribose 5-phosphate. D-Ribose 5-phosphate <=> D-Ribulose 5-phosphate (R01056, EC 5.3.1.6). Catalysed by ribose 5-phosphate isomerase A: rpiA (Mpt1_c10780).

[Reaction sequence 12]
(1) IMP <=> N6-(1,2-Dicarboxyethyl)-AMP. GTP + IMP + L-Aspartate <=> GDP + Orthophosphate + N6-(1,2-Dicarboxyethyl)-AMP (R01135, EC 6.3.4.4). Catalysed by adenylosuccinate synthase: purA (Mpt1_c06950).
(2) N6-(1,2-Dicarboxyethyl)-AMP <=> AMP. N6-(1,2-Dicarboxyethyl)-AMP <=> Fumarate + AMP (R01083, EC 4.3.2.2). Catalysed by adenylosuccinate lyase: fumC2 (Mpt1_c04990).
(3) AMP <=> ADP. ATP + AMP <=> 2 ADP (R00127, EC 2.7.4.3). Catalysed by adenylate kinase: adk (Mpt1_c09070); adenylate kinase: coaE (Mpt1_c11860).
(4) ADP <=> ATP. ATP + NDP <=> ADP + Nucleoside triphosphate (R00331, EC 2.7.4.6). Catalysed by nucleoside-diphosphate kinase: ndk (Mpt1_c11420).

[Reaction sequence 13]
(1) Tetrahydrofolate <=> 5,10-Methylenetetrahydrofolate. 5,10-Methylenetetrahydrofolate + Glycine + H2O <=> Tetrahydrofolate + L-Serine (R00945, EC 2.1.2.1). Catalysed by glycine hydroxymethyltransferase: glyA (Mpt1_c07180).
(2) 5,10-Methylenetetrahydrofolate <=> 5,10-Methenyltetrahydrofolate. 5,10-Methylenetetrahydrofolate + NADP+ <=> 5,10-Methenyltetrahydrofolate + NADPH (R01220, EC 1.5.1.5). Catalysed by methylenetetrahydrofolate dehydrogenase (NADP+) / methenyltetrahydrofolate cyclohydrolase: folD (Mpt1_c12720).
(3) 5,10-Methenyltetrahydrofolate <=> 10-Formyltetrahydrofolate. 5,10-Methenyltetrahydrofolate + H2O <=> 10-Formyltetrahydrofolate + H+ (R01655, EC 3.5.4.9). Catalysed by methylenetetrahydrofolate dehydrogenase (NADP+) / methenyltetrahydrofolate cyclohydrolase: folD.
(4) 10-Formyltetrahydrofolate <=> Tetrahydrofolate. Tetrahydrofolate + Formate + ATP <=> ADP + Orthophosphate + 10-Formyltetrahydrofolate (R00943, EC 6.3.4.3). Catalysed by formate--tetrahydrofolate ligase: fhs (Mpt1_c06480).

[Reaction sequence 14]
(1) 3-Methyl-2-oxobutanoic acid + Acetyl-CoA <=> alpha-Isopropylmalate. alpha-Isopropylmalate + CoA <=> Acetyl-CoA + 3-Methyl-2-oxobutanoic acid + H2O (R01213, EC 2.3.3.13). Catalysed by 2-isopropylmalate synthase: leuA1 (Mpt1_c02690), leuA2 (Mpt1_c08150).
(2) alpha-Isopropylmalate => (2R,3S)-3-Isopropylmalate. alpha-Isopropylmalate <=> 2-Isopropylmaleate + H2O (R03968, EC 4.2.1.33). Catalysed by 3-isopropylmalate/(R)-2-methylmalate dehydratase large subunit: leuC1 (Mpt1_c02680); 3-isopropylmalate/(R)-2-methylmalate dehydratase small subunit: leuD (Mpt1_c02670). Then: (2R,3S)-3-Isopropylmalate <=> 2-Isopropylmaleate + H2O (R04001, EC 4.2.1.33). Catalysed by 3-isopropylmalate/(R)-2-methylmalate dehydratase large subunit: leuC1; 3-isopropylmalate/(R)-2-methylmalate dehydratase small subunit: leuD.
(3) (2R,3S)-3-Isopropylmalate <=> 4-Methyl-2-oxopentanoate. (2R,3S)-3-Isopropylmalate + NAD+ <=> (2S)-2-Isopropyl-3-oxosuccinate + NADH + H+ (R04426, EC 1.1.1.85). Catalysed by 3-isopropylmalate dehydrogenase: aksF1 (Mpt1_c02660). Then: 4-Methyl-2-oxopentanoate + CO2 <=> (2S)-2-Isopropyl-3-oxosuccinate (R01652). Non-enzymatic.

[Reaction sequence 15]
(1) Dimethylallyl diphosphate + Isopentenyl diphosphate <=> Geranyl diphosphate. Dimethylallyl diphosphate + Isopentenyl diphosphate <=> Diphosphate + Geranyl diphosphate (R01658, EC 2.5.1.1). Catalysed by geranylgeranyl diphosphate synthase, type I: idsA (Mpt1_c00610).
(2) Geranyl diphosphate + Isopentenyl diphosphate <=> trans,trans-Farnesyl diphosphate. Geranyl diphosphate + Isopentenyl diphosphate <=> Diphosphate + trans,trans-Farnesyl diphosphate (R02003, EC 2.5.1.10). Catalysed by geranylgeranyl diphosphate synthase, type I: idsA.
(3) trans,trans-Farnesyl diphosphate + Isopentenyl diphosphate <=> Geranylgeranyl diphosphate. trans,trans-Farnesyl diphosphate + Isopentenyl diphosphate <=> Diphosphate + Geranylgeranyl diphosphate (R02061, EC 2.5.1.29). Catalysed by geranylgeranyl diphosphate synthase, type I: idsA.

[Reaction sequence 16]
(1) L-Glutamate <=> L-Glutamyl 5-phosphate. ATP + L-Glutamate <=> ADP + L-Glutamyl 5-phosphate (R00239, EC 2.7.2.11). Catalysed by glutamate 5-kinase: proB (Mpt1_c10160).
(2) L-Glutamyl 5-phosphate <=> L-Glutamate 5-semialdehyde. L-Glutamate 5-semialdehyde + Orthophosphate + NADP+ <=> L-Glutamyl 5-phosphate + NADPH + H+ (R03313, EC 1.2.1.41). Catalysed by glutamate-5-semialdehyde dehydrogenase: proA (Mpt1_c10170).
(3) L-Glutamate 5-semialdehyde <=> (S)-1-Pyrroline-5-carboxylate. L-Glutamate 5-semialdehyde <=> (S)-1-Pyrroline-5-carboxylate + H2O (R03314). Non-enzymatic.
(4) (S)-1-Pyrroline-5-carboxylate <=> L-Proline. L-Proline + NADP+ <=> (S)-1-Pyrroline-5-carboxylate + NADPH + H+ (R01251, EC 1.5.1.2). Catalysed by pyrroline-5-carboxylate reductase: Mpt1_c12670.

[Reaction sequence 17]
(1) D-Fructose 6-phosphate <=> D-arabino-Hex-3-ulose 6-phosphate. D-arabino-Hex-3-ulose 6-phosphate <=> D-Fructose 6-phosphate (R05339, EC 5.3.1.27). Catalysed by 6-phospho-3-hexuloisomerase: phi (Mpt1_c00380); 3-hexulose-6-phosphate synthase / 6-phospho-3-hexuloisomerase: faeB (Mpt1_c14440).
(2) D-arabino-Hex-3-ulose 6-phosphate <=> D-Ribulose 5-phosphate. D-Ribulose 5-phosphate + Formaldehyde <=> D-arabino-Hex-3-ulose 6-phosphate (R05338, EC 4.1.2.43). Catalysed by 3-hexulose-6-phosphate synthase / 6-phospho-3-hexuloisomerase: faeB.
(3) D-Ribulose 5-phosphate <=> D-Ribose 5-phosphate. Reaction R01056 (rpiA), as in step 5 of reaction sequence 11.

[Reaction sequence 18]
(1) Carbamoyl phosphate + L-Ornithine <=> L-Citrulline. Carbamoyl phosphate + L-Ornithine <=> Orthophosphate + L-Citrulline (R01398, EC 2.1.3.3). Catalysed by ornithine carbamoyltransferase: argF (Mpt1_c01930).
(2) L-Citrulline + L-Aspartate <=> N-(L-Arginino)succinate. ATP + L-Citrulline + L-Aspartate <=> AMP + Diphosphate + N-(L-Arginino)succinate (R01954, EC 6.3.4.5). Catalysed by argininosuccinate synthase: argG (Mpt1_c03190).
(3) N-(L-Arginino)succinate <=> L-Arginine + Fumarate. N-(L-Arginino)succinate <=> Fumarate + L-Arginine (R01086, EC 4.3.2.1). Catalysed by argininosuccinate lyase: Mpt1_c03180.

[Reaction sequence 19 (genes listed for only part of it)]
(1) CO2 + D-Ribulose 1,5-bisphosphate <=> 3-Phospho-D-glycerate. D-Ribulose 1,5-bisphosphate + CO2 + H2O <=> 2 3-Phospho-D-glycerate (R00024, EC 4.1.1.39). Catalysed by ribulose-bisphosphate carboxylase large chain: rbcL.
(2) 3-Phospho-D-glycerate <=> 3-Phospho-D-glyceroyl phosphate. ATP + 3-Phospho-D-glycerate <=> ADP + 3-Phospho-D-glyceroyl phosphate (R01512, EC 2.7.2.3). Catalysed by phosphoglycerate kinase: pgk (Mpt1_c00890).
(3) 3-Phospho-D-glyceroyl phosphate <=> D-Glyceraldehyde 3-phosphate. D-Glyceraldehyde 3-phosphate + Orthophosphate + NAD+ <=> 3-Phospho-D-glyceroyl phosphate + NADH + H+ (R01061, EC 1.2.1.59). Catalysed by glyceraldehyde-3-phosphate dehydrogenase (NAD(P)+) (phosphorylating): gap (Mpt1_c00900). Alternatively: D-Glyceraldehyde 3-phosphate + Orthophosphate + NADP+ <=> 3-Phospho-D-glyceroyl phosphate + NADPH + H+ (R01063, EC 1.2.1.59). Catalysed by glyceraldehyde-3-phosphate dehydrogenase (NAD(P)+) (phosphorylating): gap.
(4) D-Glyceraldehyde 3-phosphate <=> Glycerone phosphate (R01015, EC 5.3.1.1). Catalysed by triosephosphate isomerase (TIM): tpiA (Mpt1_c07300).
(5) D-Glyceraldehyde 3-phosphate + Glycerone phosphate <=> D-Fructose 1,6-bisphosphate. D-Fructose 1,6-bisphosphate <=> Glycerone phosphate + D-Glyceraldehyde 3-phosphate (R01068, EC 4.1.2.13). Catalysed by fructose 1,6-bisphosphate aldolase/phosphatase: Mpt1_c07310; fructose-bisphosphate aldolase / 2-amino-3,7-dideoxy-D-threo-hept-6-ulosonate synthase: aroA'1 (Mpt1_c09850), aroA'2 (Mpt1_c10430).
(6) D-Fructose 1,6-bisphosphate <=> D-Fructose 6-phosphate. D-Fructose 1,6-bisphosphate + H2O <=> D-Fructose 6-phosphate + Orthophosphate (R00762, EC 3.1.3.11). Catalysed by fructose 1,6-bisphosphate aldolase/phosphatase: Mpt1_c07310.
(7) D-Fructose 6-phosphate + D-Glyceraldehyde 3-phosphate <=> D-Erythrose 4-phosphate + D-Xylulose 5-phosphate. Reaction R01067 (Mpt1_c12810, Mpt1_c12820), as in step 1 of reaction sequence 11.
(8) D-Erythrose 4-phosphate + Glycerone phosphate <=> Sedoheptulose 1,7-bisphosphate. Reaction R01829. No gene is listed for this step.
(9) From the product of step 7: D-Erythrose 4-phosphate + D-Fructose 6-phosphate <=> Sedoheptulose 7-phosphate + D-Glyceraldehyde 3-phosphate. Reaction R08575 (tal), as in step 2 of reaction sequence 11.
(10) From the product of step 8: Sedoheptulose 1,7-bisphosphate <=> Sedoheptulose 7-phosphate. Reaction R01845. No gene is listed for this step.
(11) Sedoheptulose 7-phosphate + D-Glyceraldehyde 3-phosphate <=> D-Ribose 5-phosphate + D-Xylulose 5-phosphate. Reaction R01641 (Mpt1_c12810, Mpt1_c12820), as in step 3 of reaction sequence 11.
(12) D-Ribose 5-phosphate <=> D-Ribulose 5-phosphate. Reaction R01056 (rpiA), as in step 5 of reaction sequence 11.
(13) From the product of step 11: D-Xylulose 5-phosphate <=> D-Ribulose 5-phosphate. Reaction R01529 (Mpt1_c03860), as in step 4 of reaction sequence 11.
(14) D-Ribulose 5-phosphate <=> D-Ribulose 1,5-bisphosphate. Reaction R01523. No gene is listed for this step.

[Reaction sequence 20 (genes listed for only part of it)]
(1) Uroporphyrinogen III <=> Precorrin 2. 2 S-Adenosyl-L-methionine + Uroporphyrinogen III <=> 2 S-Adenosyl-L-homocysteine + Precorrin 2 (R03194, EC 2.1.1.107). Catalysed by uroporphyrin-III C-methyltransferase: Mpt1_c07030.
(2) Precorrin 2 <=> Sirohydrochlorin. Precorrin 2 + NAD+ <=> Sirohydrochlorin + NADH + H+ (R03947, EC 1.3.1.76). Catalysed by precorrin-2 dehydrogenase: Mpt1_c07080.
(3) Sirohydrochlorin <=> Cobalt-sirohydrochlorin. Sirohydrochlorin + Cobalt ion <=> Cobalt-sirohydrochlorin + 2 H+ (R05807, EC 4.99.1.3). Catalysed by sirohydrochlorin cobalto/nickelchelatase: cbiX1 (Mpt1_c07010), cbiX2 (Mpt1_c08040).
(4) Cobalt-sirohydrochlorin <=> Cobalt-factor III. Cobalt-sirohydrochlorin + S-Adenosyl-L-methionine <=> Cobalt-factor III + S-Adenosyl-L-homocysteine (R05808, EC 2.1.1.151). Catalysed by precorrin-2/cobalt-factor-2 C20-methyltransferase: Mpt1_c07140.
(5) Cobalt-factor III <=> Cobalt-precorrin 4. S-Adenosyl-L-methionine + Cobalt-factor III + Reduced acceptor <=> S-Adenosyl-L-homocysteine + Cobalt-precorrin 4 + Acceptor (R11580, EC 2.1.1.272). Catalysed by precorrin-3B C17-methyltransferase / cobalt-factor III methyltransferase: Mpt1_c07120.
(6) Cobalt-precorrin 4 <=> Cobalt-precorrin 5A. Cobalt-precorrin 4 + S-Adenosyl-L-methionine <=> Cobalt-precorrin 5A + S-Adenosyl-L-homocysteine (R05810, EC 2.1.1.271). Catalysed by precorrin-4/cobalt-precorrin-4 C11-methyltransferase: Mpt1_c07130.
(7) Cobalt-precorrin 5A <=> Cobalt-precorrin 5B. Cobalt-precorrin 5A + H2O <=> Cobalt-precorrin 5B + Acetaldehyde (R07772, EC 3.7.1.12). Catalysed by cobalt-precorrin 5A hydrolase: Mpt1_c07160.
(8) Cobalt-precorrin 5B <=> Cobalt-precorrin 6. Cobalt-precorrin 5B + S-Adenosyl-L-methionine <=> Cobalt-precorrin 6 + S-Adenosyl-L-homocysteine (R07773, EC 2.1.1.195). Catalysed by cobalt-precorrin-5B (C1)-methyltransferase: cbiD (Mpt1_c07150).
(9) Cobalt-precorrin 6 <=> Cobalt-dihydro-precorrin 6. Reaction R05812. No gene is listed for this step.
(10) Cobalt-dihydro-precorrin 6 <=> Cobalt-precorrin 7. Cobalt-dihydro-precorrin 6 + S-Adenosyl-L-methionine <=> Cobalt-precorrin 7 + S-Adenosyl-L-homocysteine + CO2 (R07774, EC 2.1.1.196). Catalysed by precorrin-6B C5,15-methyltransferase / cobalt-precorrin-6B C5,C15-methyltransferase: cbiT (Mpt1_c07170).
(11) Cobalt-precorrin 7 <=> Cobalt-precorrin 8. Cobalt-precorrin 7 + S-Adenosyl-L-methionine <=> Cobalt-precorrin 8 + S-Adenosyl-L-homocysteine (R07775, EC 2.1.1.289). Catalysed by precorrin-6B C5,15-methyltransferase / cobalt-precorrin-6B C5,C15-methyltransferase: cbiT.
(12) Cobalt-precorrin 8 <=> Cobyrinate (R05814, EC 5.4.99.60). Catalysed by precorrin-8X/cobalt-precorrin-8 methylmutase: Mpt1_c07110.
(13) Cobyrinate <=> Cob(II)yrinate a,c diamide. Cobyrinate + 2 L-Glutamine + 2 ATP + 2 H2O <=> Cob(II)yrinate a,c diamide + 2 L-Glutamate + 2 ADP + 2 Orthophosphate (R05815, EC 6.3.5.11). Catalysed by cobyrinic acid a,c-diamide synthase: cobB2 (Mpt1_c05110), cobB3 (Mpt1_c08010).

[Reaction sequence 21]
(1) 5-Phospho-alpha-D-ribose 1-diphosphate + L-Glutamine <=> 5-Phosphoribosylamine. 5-Phosphoribosylamine + Diphosphate + L-Glutamate <=> L-Glutamine + 5-Phospho-alpha-D-ribose 1-diphosphate + H2O (R01072, EC 2.4.2.14). Catalysed by amidophosphoribosyltransferase: glmS (Mpt1_c08300).

The pathway described above: Metabolic pathways - Candidatus Methanoplasma termitum
KEGG pathway mear01100
Class: Pathway map
